One subsystem of GCF_001424045 (apachecolab/GEM-Generation-Pipeline), a genome-scale metabolic model of an organism or community that the file does not name: 29 reactions and 34 genes.
The model file names no subsystems; reactions are grouped by the subsystem or pathway that their identifiers have in BiGG, VMH, KEGG or MetaCyc, so a group may be only a fragment of its pathway.

1. Murein D,D-endopeptidase (murein3px4p) (periplasm)
   H2O + Two disacharide linked murein units, tripeptide crosslinked tetrapeptide (A2pm->D-ala) (middle of chain) → Two linked disacharide tetrapeptide and tripeptide murein units (uncrosslinked, middle of chain)  (periplasm)
   Genes: WP_062595441.1 or WP_062595631.1

2. Murein lytic transglycosylase (murein4p3p) (periplasm)
   Two linked disacharide tetrapeptide and tripeptide murein units (uncrosslinked, middle of chain) → N-Acetyl-D-glucosamine(anhydrous)N-Acetylmuramyl-tripeptide + N-Acetyl-D-glucosamine(anhydrous)N-Acetylmuramyl-tetrapeptide  (periplasm)
   Genes: WP_062593540.1 or WP_062593735.1 or WP_062594755.1 or WP_062594843.1 or WP_062595343.1 or WP_062595854.1 or WP_082476969.1 or WP_132532244.1

3. N-Acetyl-D-glucosamine(anhydrous)N-Acetylmuramyl-tripeptide amidase (periplasm)
   N-Acetyl-D-glucosamine(anhydrous)N-Acetylmuramyl-tripeptide + H2O → L-alanine-D-glutamate-meso-2,6-diaminoheptanedioate + N-Acetyl-D-glucosamine(anhydrous)N-Acetylmuramic acid  (periplasm)
   Genes: WP_062592452.1 or WP_082477387.1

4. Tripeptide (LalaDgluMdap) transport via ABC system (periplasm)
   L-alanine-D-glutamate-meso-2,6-diaminoheptanedioate [periplasm] + ATP [cytosol] + H2O [cytosol] → L-alanine-D-glutamate-meso-2,6-diaminoheptanedioate [cytosol] + ADP [cytosol] + H+ [cytosol] + Phosphate [cytosol]
   Genes: WP_062595437.1 or WP_062595440.1 or WP_062595605.1 or WP_082477245.1 or (WP_062595440.1 and WP_062595605.1 and WP_062596203.1) or (WP_062591813.1 and WP_062592061.1 and WP_062596646.1 and WP_062596647.1 and WP_062596648.1) or (WP_062591813.1 and WP_062596646.1 and WP_062596647.1 and WP_062596648.1 and WP_062596855.1) or (WP_062591813.1 and WP_062596646.1 and WP_062596647.1 and WP_062596648.1 and WP_200943893.1)

5. L-alanyl-gamma-D-glutamyl-meso-diaminopimelate hydrolase
   L-alanine-D-glutamate-meso-2,6-diaminoheptanedioate + H2O → Meso-2,6-Diaminoheptanedioate + L-alanine-D-glutamate  (cytosol)

6. L-alanyl-gamma-glutamate epimerase, EC 5.1.1.20
   L-alanine-D-glutamate ⇌ L-alanine-L-glutamate  (cytosol)
   Genes: WP_062592904.1

7. L-alanyl-gamma-L-glutamate peptidase, EC 3.4.13.18
   L-alanine-L-glutamate + H2O → L-Alanine + L-Glutamate  (cytosol)
   Genes: WP_062594733.1 or WP_062594851.1

8. GlcNAc-anhMurNAc transport in via proton symport (periplasm)
   N-Acetyl-D-glucosamine(anhydrous)N-Acetylmuramic acid [periplasm] + H+ [periplasm] → N-Acetyl-D-glucosamine(anhydrous)N-Acetylmuramic acid [cytosol] + H+ [cytosol]

9. N-Acetyl-D-glucosamine(anhydrous)N-Acetylmuramyl beta -1,4-N-acetylglucosaminidase
   N-Acetyl-D-glucosamine(anhydrous)N-Acetylmuramic acid + H2O → N-Acetyl-D-glucosamine + 1,6-anhydrous-N-Acetylmuramate  (cytosol)
   Genes: WP_062596473.1

10. N-acetylglucosamine kinase, EC 2.7.1.59
   N-Acetyl-D-glucosamine + ATP → N-Acetyl-D-glucosamine 6-phosphate + ADP + H+  (cytosol)
   Genes: WP_062595534.1

11. 1,6-anhydrous-N-Acetylmuramate kinase
   1,6-anhydrous-N-Acetylmuramate + ATP + H2O → N-acetylmuramate 6-phosphate + ADP + H+  (cytosol)
   Genes: WP_062593054.1

12. GlcNAc-anhMurNAc tripeptide transport in via proton symport (periplasm)
   N-Acetyl-D-glucosamine(anhydrous)N-Acetylmuramyl-tripeptide [periplasm] + H+ [periplasm] → N-Acetyl-D-glucosamine(anhydrous)N-Acetylmuramyl-tripeptide [cytosol] + H+ [cytosol]

13. N-Acetyl-D-glucosamine(anhydrous)N-Acetylmuramyl-tripeptide beta -1,4-N-acetylglucosaminidase
   N-Acetyl-D-glucosamine(anhydrous)N-Acetylmuramyl-tripeptide + H2O → N-Acetyl-D-glucosamine + 1,6-anhydrous-N-Acetylmuramyl-tripeptide  (cytosol)
   Genes: WP_062596473.1

14. Anhydrous-N-Acetylmuramyl-tripeptide amidase
   1,6-anhydrous-N-Acetylmuramyl-tripeptide + H2O → L-alanine-D-glutamate-meso-2,6-diaminoheptanedioate + 1,6-anhydrous-N-Acetylmuramate  (cytosol)

15. N-Acetyl-D-glucosamine(anhydrous)N-Acetylmuramyl-tetrapeptide amidase (periplasm)
   N-Acetyl-D-glucosamine(anhydrous)N-Acetylmuramyl-tetrapeptide + H2O → L-alanine-D-glutamate-meso-2,6-diaminoheptanedioate-D-alanine + N-Acetyl-D-glucosamine(anhydrous)N-Acetylmuramic acid  (periplasm)
   Genes: WP_062592452.1 or WP_082477387.1

16. Tetrapeptide (LalaDgluMdapDala) transport via ABC system (periplasm)
   L-alanine-D-glutamate-meso-2,6-diaminoheptanedioate-D-alanine [periplasm] + ATP [cytosol] + H2O [cytosol] → L-alanine-D-glutamate-meso-2,6-diaminoheptanedioate-D-alanine [cytosol] + ADP [cytosol] + H+ [cytosol] + Phosphate [cytosol]
   Genes: WP_062595437.1 or WP_062595440.1 or WP_062595605.1 or WP_082477245.1 or (WP_062595440.1 and WP_062595605.1 and WP_062596203.1) or (WP_062591813.1 and WP_062596646.1 and WP_062596647.1 and WP_200943893.1) or (WP_062591813.1 and WP_062592061.1 and WP_062596646.1 and WP_062596647.1 and WP_062596648.1) or (WP_062591813.1 and WP_062596646.1 and WP_062596647.1 and WP_062596648.1 and WP_062596855.1)

17. UDP-N-acetylmuramate:L-alanyl-gamma-D-glutamyl-meso-diaminopimelate-D-alanine ligase
   L-alanine-D-glutamate-meso-2,6-diaminoheptanedioate-D-alanine + ATP + UDP-N-acetylmuramate → ADP + H+ + Phosphate + UDP-N-acetylmuramoyl-L-alanyl-D-gamma-glutamyl-meso-2,6-diaminopimelate-D-alanine  (cytosol)

18. UDP-N-acetylmuramoyl-L-alanyl-D-gamma-glutamyl-meso-2,6-diaminopimelate-D-alanine L,D-carboxypeptidase
   H2O + UDP-N-acetylmuramoyl-L-alanyl-D-gamma-glutamyl-meso-2,6-diaminopimelate-D-alanine → D-Alanine + UDP-N-acetylmuramoyl-L-alanyl-D-gamma-glutamyl-meso-2,6-diaminopimelate  (cytosol)

19. GlcNAc-anhMurNAc tetrapeptide transport in via proton symport (periplasm)
   N-Acetyl-D-glucosamine(anhydrous)N-Acetylmuramyl-tetrapeptide [periplasm] + H+ [periplasm] → N-Acetyl-D-glucosamine(anhydrous)N-Acetylmuramyl-tetrapeptide [cytosol] + H+ [cytosol]

20. N-Acetyl-D-glucosamine(anhydrous)N-Acetylmuramyl-tetrapeptide beta -1,4-N-acetylglucosaminidase
   N-Acetyl-D-glucosamine(anhydrous)N-Acetylmuramyl-tetrapeptide + H2O → N-Acetyl-D-glucosamine + 1,6-anhydrous-N-Acetylmuramyl-tetrapeptide  (cytosol)
   Genes: WP_062596473.1

21. Anhydrous-N-Acetylmuramyl-tetrapeptide amidase
   1,6-anhydrous-N-Acetylmuramyl-tetrapeptide + H2O → L-alanine-D-glutamate-meso-2,6-diaminoheptanedioate-D-alanine + 1,6-anhydrous-N-Acetylmuramate  (cytosol)

22. Murein D,D-endopeptidase (murein5px4p) (periplasm)
   H2O + Two disacharide linked murein units, pentapeptide crosslinked tetrapeptide (A2pm->D-ala) (middle of chain) → Two linked disacharide pentapeptide and tetrapeptide murein units (uncrosslinked, middle of chain)  (periplasm)
   Genes: WP_062595441.1 or WP_062595631.1

23. Murein D,D-endopeptidase (murein4px4px4p) (periplasm)
   H2O + Three disacharide linked murein units (tetrapeptide crosslinked tetrapeptide (A2pm->D-ala) & tetrapeptide corsslinked tetrapeptide (A2pm->D-ala)) (middle of chain) → Three disacharide linked murein units (tetrapeptide crosslinked tetrapeptide (A2pm->D-ala), one uncrosslinked tetrapaptide) (middle of chain)  (periplasm)
   Genes: WP_062595441.1 or WP_062595631.1

24. Murein lytic transglycosylase (murein4px4p4p) (periplasm)
   Three disacharide linked murein units (tetrapeptide crosslinked tetrapeptide (A2pm->D-ala), one uncrosslinked tetrapaptide) (middle of chain) → N-Acetyl-D-glucosamine(anhydrous)N-Acetylmuramyl-tetrapeptide + Two disacharide linked murein units, tetrapeptide corsslinked tetrapeptide (A2pm->D-ala) (middle of chain)  (periplasm)
   Genes: WP_062593540.1 or WP_062593735.1 or WP_062594755.1 or WP_062594843.1 or WP_062595343.1 or WP_062595854.1 or WP_082476969.1 or WP_132532244.1

25. Murein D,D-endopeptidase (murein4px4p) (periplasm)
   H2O + Two disacharide linked murein units, tetrapeptide corsslinked tetrapeptide (A2pm->D-ala) (middle of chain) → Two linked disacharide tetrapeptide murein units (uncrosslinked, middle of chain)  (periplasm)
   Genes: WP_062595441.1 or WP_062595631.1

26. Murein lytic transglycosylase (murein4p4p) (periplasm)
   Two linked disacharide tetrapeptide murein units (uncrosslinked, middle of chain) → 2 N-Acetyl-D-glucosamine(anhydrous)N-Acetylmuramyl-tetrapeptide  (periplasm)
   Genes: WP_062593540.1 or WP_062593735.1 or WP_062594755.1 or WP_062594843.1 or WP_062595343.1 or WP_062595854.1 or WP_082476969.1 or WP_132532244.1

27. Murein L,D-endopeptidase (murein3px3p) (periplasm)
   H2O + Two disacharide linked murein units, tripeptide crosslinked tripeptide (A2pm->A2pm) (middle of chain) → Two linked disacharide tripeptide murein units (uncrosslinked, middle of chain)  (periplasm)
   Genes: WP_062593718.1 or WP_062595273.1 or WP_062595441.1 or WP_082476906.1 or WP_156468184.1

28. Murein lytic transglycosylase (murein3p3p) (periplasm)
   Two linked disacharide tripeptide murein units (uncrosslinked, middle of chain) → 2 N-Acetyl-D-glucosamine(anhydrous)N-Acetylmuramyl-tripeptide  (periplasm)
   Genes: WP_062593540.1 or WP_062593735.1 or WP_062594755.1 or WP_062594843.1 or WP_062595343.1 or WP_062595854.1 or WP_082476969.1 or WP_132532244.1

29. Murein L,D-endopeptidase (murein5px3p) (periplasm)
   H2O + Two disacharide linked murein units, pentapeptide corsslinked tripeptide (A2pm->A2pm) (middle of chain) → Two linked disacharide pentapeptide and tripeptide murein units (uncrosslinked, middle of chain)  (periplasm)
   Genes: WP_062593718.1 or WP_062595273.1 or WP_062595441.1 or WP_082476906.1 or WP_156468184.1

Genes: WP_062595437.1, WP_062595440.1, WP_062595605.1, WP_082477245.1, WP_062596203.1, WP_062591813.1, WP_062592061.1, WP_062596646.1, WP_062596647.1, WP_062596648.1, WP_062596855.1, WP_200943893.1, WP_062595534.1, WP_062592452.1, WP_082477387.1, WP_062596473.1, WP_062592904.1, WP_062593054.1, WP_062594733.1, WP_062594851.1, WP_062595441.1, WP_062595631.1, WP_062593718.1, WP_062595273.1, WP_082476906.1, WP_156468184.1, WP_062593540.1, WP_062593735.1, WP_062594755.1, WP_062594843.1, WP_062595343.1, WP_062595854.1, WP_082476969.1, WP_132532244.1

Subsystem: Murein Recycling